Cardiolipin Biosynthesis CL(22:5(4Z,7Z,10Z,13Z,16Z)/18:1(9Z)/16:0/20:5(5Z,8Z,11Z,14Z,17Z)) (SMP0241256)

Organism: Homo sapiens
Category: Metabolite Pathway / Metabolic

Reactions among these elements:
1. Dihydroxyacetone phosphate + NADH => Glycerol 3-phosphate + NAD; catalysed by Glycerol-3-phosphate dehydrogenase [NAD(+)], cytoplasmic (GPD1)
2. Osbondoyl-CoA + Glycerol 3-phosphate => Coenzyme A + LysoPA(22:5(4Z,7Z,10Z,13Z,16Z)/0:0); catalysed by Glycerol-3-phosphate acyltransferase (GPAM)
3. LysoPA(22:5(4Z,7Z,10Z,13Z,16Z)/0:0) + Oleoyl-CoA => PA(22:5(4Z,7Z,10Z,13Z,16Z)/18:1(9Z)) + Coenzyme A; catalysed by 1-Acyl-sn-glycerol-3-phosphate acyltransferase epsilon (AGPAT5)
4. Cytidine triphosphate + PA(22:5(4Z,7Z,10Z,13Z,16Z)/18:1(9Z)) => Pyrophosphate + CDP-DG(22:5(4Z,7Z,10Z,13Z,16Z)/18:1(9Z)); catalysed by Phosphatidate cytidylyltransferase 2 (CDS2)
5. CDP-DG(22:5(4Z,7Z,10Z,13Z,16Z)/18:1(9Z)) + Glycerol 3-phosphate => PGP(22:5(4Z,7Z,10Z,13Z,16Z)/18:1(9Z)) + Cytidine monophosphate; catalysed by CDP-diacylglycerol--glycerol-3-phosphate 3-phosphatidyltransferase, mitochondrial (PGS1)

Proteins:
Glycerol-3-phosphate dehydrogenase [NAD(+)], cytoplasmic (GPD1, P21695); 1-Acyl-sn-glycerol-3-phosphate acyltransferase epsilon (AGPAT5, Q9NUQ2); Phosphatidate cytidylyltransferase 2 (CDS2, O95674); CDP-diacylglycerol--glycerol-3-phosphate 3-phosphatidyltransferase, mitochondrial (PGS1, Q32NB8); Phosphatidylglycerophosphatase and protein-tyrosine phosphatase 1 (PTPMT1, Q8WUK0); Cardiolipin synthase (CRLS1, Q9UJA2); Glycerol-3-phosphate acyltransferase

Genes in the diagram:
GPAM

Metabolites:
CDP-DG(16:0/20:5(5Z,8Z,11Z,14Z,17Z)); CDP-DG(22:5(4Z,7Z,10Z,13Z,16Z)/18:1(9Z)); Coenzyme A; Cytidine monophosphate; Cytidine triphosphate; Dihydroxyacetone phosphate; Glycerol 3-phosphate; Hydrogen Ion; LysoPA(22:5(4Z,7Z,10Z,13Z,16Z)/0:0); NAD; NADH; Oleoyl-CoA; Osbondoyl-CoA; PA(22:5(4Z,7Z,10Z,13Z,16Z)/18:1(9Z)); PG(16:0/16:0); PGP(22:5(4Z,7Z,10Z,13Z,16Z)/18:1(9Z)); Phosphate; Pyrophosphate; Water

Summary:
Cardiolipin (CL) is an important component of the inner mitochondrial membrane where it constitutes about 20% of the total lipid composition. It is essential for the optimal function of numerous enzymes that are involved in mitochondrial energy metabolism (Wikipedia). Cardiolipin biosynthesis occurs mainly in the mitochondria, but there also exists an alternative synthesis route for CDP-diacylglycerol that takes place in the endoplasmic reticulum. This second route may supplement this pathway. All membrane-localized enzymes are coloured dark green in the image. First, dihydroxyacetone phosphate (or glycerone phosphate) from glycolysis is used by the cytosolic enzyme glycerol-3-phosphate dehydrogenase [NAD(+)] to synthesize sn-glycerol 3-phosphate. Second, the mitochondrial outer membrane enzyme glycerol-3-phosphate acyltransferase esterifies an acyl-group to the sn-1 position of sn-glycerol 3-phosphate to form 1-acyl-sn-glycerol 3-phosphate (lysophosphatidic acid or LPA). Third, the enzyme 1-acyl-sn-glycerol-3-phosphate acyltransferase converts LPA into phosphatidic acid (PA or 1,2-diacyl-sn-glycerol 3-phosphate) by esterifying an acyl-group to the sn-2 position of the glycerol backbone. PA is then transferred to the inner mitochondrial membrane to continue cardiolipin synthesis. Fourth, magnesium-dependent phosphatidate cytidylyltransferase catalyzes the conversion of PA into CDP-diacylglycerol. Fifth, CDP-diacylglycerol--glycerol-3-phosphate 3-phosphatidyltransferase synthesizes phosphatidylglycerophosphate (PGP). Sixth, phosphatidylglycerophosphatase and protein-tyrosine phosphatase dephosphorylates PGP to form phosphatidylglycerol (PG). Last, cardiolipin synthase catalyzes the synthesis of cardiolipin by transferring a phosphatidyl group from a second CDP-diacylglycerol to PG. It requires a divalent metal cation cofactor.

References:
PMID 16678169, PMID 21173190, PMID 22409430, PMID 18238778, PMID 16460752, PMID 24549054, PMID 7772607, PMID 14702039, PMID 17974005